EMBL GEMs Methylobacterium radiotolerans JCM 2831: Folate biosynthesis
Organism: Methylobacterium radiotolerans JCM 2831
3 reactions and 3 genes.
The model file names no subsystems; reactions are grouped by the subsystem or pathway that their identifiers have in BiGG, VMH, KEGG or MetaCyc, so a group may be only a fragment of its pathway.

- Dihydroneopterin => Glycolaldehyde + 2 Amino 4 hydroxy 6 hydroxymethyl 7 8 dihydropteridine in the cytosol. Dihydroneopterin aldolase, encoded by folB [WP_012317519_1].
- 4-Aminobenzoate + 2 Amino 4 hydroxy 6 hydroxymethyl 7 8 dihydropteridine => Dihydropteroate + H2O in the cytosol. Dihydropteroate synthase, encoded by folP [WP_012317520_1].
- Chorismate + Ammonium => 4-amino-4-deoxychorismate + H2O in the cytosol. PABB (EC 2.6.1.85), encoded by pabB [WP_012318621_1].